E_rectale_ATCC33656 (cumbof/muODE): L-valine biosynthesis
Organism: an organism or community that the file does not name
21 reactions and 5 genes.

1. L-Leucine:2-oxoglutarate aminotransferase, EC 2.6.1.42
   2-Oxoglutarate + L-Leucine <=> L-Glutamate + 4MOP  (cytosol)
   Genes: NC_012781_1_2104

2. L-Valine:2-oxoglutarate aminotransferase, EC 2.6.1.42
   2-Oxoglutarate + L-Valine <=> L-Glutamate + 3-Methyl-2-oxobutanoate  (cytosol)
   Genes: NC_012781_1_2104

3. L-Isoleucine:2-oxoglutarate aminotransferase, EC 2.6.1.42
   2-Oxoglutarate + L-Isoleucine <=> L-Glutamate + 3MOP  (cytosol)
   Genes: NC_012781_1_2104

4. (R)-2,3-Dihydroxy-3-methylbutanoate:NADP+ oxidoreductase (isomerizing), EC 1.1.1.86
   NADP + (2R)-2,3-dihydroxy-3-methylbutanoate <=> H+ + NADPH + (2S)-2-hydroxy-2-methyl-3-oxobutanoate  (cytosol)
   Genes: NC_012781_1_1767

5. (S)-2-Acetolactate pyruvate-lyase (carboxylating), EC 2.2.1.6
   TPP + (2S)-2-hydroxy-2-methyl-3-oxobutanoate <=> Pyruvate + 2-Hydroxyethyl-ThPP  (cytosol)
   Genes: NC_012781_1_1084 or NC_012781_1_1654

6. pyruvate:pyruvate acetaldehydetransferase (decarboxylating), EC 2.2.1.6
   H+ + 2 Pyruvate => CO2 + ALCTT  (cytosol)
   Genes: NC_012781_1_1084 or NC_012781_1_1654

7. 2-Acetolactate pyruvate-lyase (carboxylating), EC 2.2.1.6
   ALCTT + TPP <=> Pyruvate + 2-Hydroxyethyl-ThPP  (cytosol)
   Genes: NC_012781_1_1084 or NC_012781_1_1654

8. pyruvate:thiamin diphosphate acetaldehydetransferase (decarboxylating), EC 2.2.1.6
   H+ + Pyruvate + TPP => CO2 + 2-Hydroxyethyl-ThPP  (cytosol)
   Genes: NC_012781_1_1084 or NC_012781_1_1654

9. (S)-2-Aceto-2-hydroxybutanoate pyruvate-lyase (carboxylating), EC 2.2.1.6
   2-Hydroxyethyl-ThPP + 2-Oxobutyrate <=> TPP + 2-Aceto-2-hydroxybutanoate  (cytosol)
   Genes: NC_012781_1_1084 or NC_012781_1_1654

10. (S)-2-Aceto-2-hydroxybutanoate:NADP+ oxidoreductase (isomerizing), EC 1.1.1.86
   2-Aceto-2-hydroxybutanoate <=> (R)-3-Hydroxy-3-methyl-2-oxopentanoate  (cytosol)
   Genes: NC_012781_1_1767

11. (R)-2,3-Dihydroxy-3-methylpentanoate:NADP+ oxidoreductase (isomerizing), EC 1.1.1.86
   NADP + 2,3-Dihydroxy-3-methylvalerate <=> H+ + NADPH + (R)-3-Hydroxy-3-methyl-2-oxopentanoate  (cytosol)
   Genes: NC_012781_1_1767

12. ketol-acid reductoisomerase (2-Acetolactate), EC 1.1.1.86
   H+ + NADPH + 2-Aceto-2-hydroxybutanoate <=> NADP + 2,3-Dihydroxy-3-methylvalerate  (cytosol)
   Genes: NC_012781_1_1767

13. (R)-2,3-Dihydroxy-3-methylpentanoate hydro-lyase, EC 4.2.1.9
   2,3-Dihydroxy-3-methylvalerate => H2O + 3MOP  (cytosol)
   Genes: NC_012781_1_1655

14. dihydroxy-acid dehydratase (2,3-dihydroxy-3-methylpentanoate), EC 4.2.1.9
   2,3-Dihydroxy-3-methylvalerate => H2O + (R)-2-Oxo-3-methylpentanoate  (cytosol)
   Genes: NC_012781_1_1655

15. pyruvate:2-oxobutanoate acetaldehydetransferase (decarboxylating), EC 2.2.1.6
   H+ + Pyruvate + 2-Oxobutyrate => CO2 + 2-Aceto-2-hydroxybutanoate  (cytosol)
   Genes: NC_012781_1_1084 or NC_012781_1_1654

16. pyruvate:pyruvate acetaldehydetransferase (decarboxylating), EC 2.2.1.6
   H+ + 2 Pyruvate => CO2 + (2S)-2-hydroxy-2-methyl-3-oxobutanoate  (cytosol)
   Genes: NC_012781_1_1084 or NC_012781_1_1654

17. (S)-2-Acetolactate methylmutase, EC 1.1.1.86
   (2S)-2-hydroxy-2-methyl-3-oxobutanoate <=> 2-Oxo-3-hydroxyisovalerate  (cytosol)
   Genes: NC_012781_1_1767

18. (R)-2,3-Dihydroxy-3-methylbutanoate:NADP+ oxidoreductase (isomerizing), EC 1.1.1.86
   NADP + 2,3-Dihydroxy-isovalerate <=> H+ + NADPH + 2-Oxo-3-hydroxyisovalerate  (cytosol)
   Genes: NC_012781_1_1767

19. 2,3-Dihydroxy-3-methylbutanoate:NADP+ oxidoreductase (isomerizing), EC 1.1.1.86
   H+ + ALCTT + NADPH => NADP + 2,3-Dihydroxy-isovalerate  (cytosol)
   Genes: NC_012781_1_1767

20. 2,3-Dihydroxy-3-methylbutanoate hydro-lyase, EC 4.2.1.9
   2,3-Dihydroxy-isovalerate => H2O + 3-Methyl-2-oxobutanoate  (cytosol)
   Genes: NC_012781_1_1655

21. (R)-2,3-Dihydroxy-3-methylbutanoate hydro-lyase, EC 4.2.1.9
   (2R)-2,3-dihydroxy-3-methylbutanoate => H2O + 3-Methyl-2-oxobutanoate  (cytosol)
   Genes: NC_012781_1_1655